Pathway: Other types of O-glycan biosynthesis - Bifidobacterium animalis subsp. lactis Bi-07
KEGG pathway bls00514
Organism: Bifidobacterium animalis subsp. lactis Bi-07 (Prokaryotes > Bacteria > Actinomycetota > Bifidobacterium)
Genes are placed on KEGG's reference pathway by orthology. The organism may not use every step.
Class: Metabolism > Glycan biosynthesis and metabolism

## Reactions
- Dolichyl phosphate D-mannose + [Protein]-L-serine <=> Dolichyl phosphate + G13027 (R07620, EC 2.4.1.109). Catalysed by dolichyl-phosphate-mannose-protein mannosyltransferase: W91_1575.
